# Nitrogen cycle - Stieleria neptunia
KEGG pathway snep01310
Organism: Stieleria neptunia (Prokaryotes > Bacteria > Planctomycetota > Stieleria)
Genes are placed on KEGG's reference pathway by orthology. The organism may not use every step.
Class: Pathway map

[Dissimilatory nitrate reduction, nitrate => ammonia (module M00530, partly present)]
1. Nitrate => Nitrite. Nitrite + Acceptor + H2O <=> Nitrate + Reduced acceptor (R00798, EC 1.7.99.-). Catalysed by nitrate reductase (cytochrome): napA (Enr13x_19150). Alternatively: 2 Ferrocytochrome + Nitrate <=> 2 Ferricytochrome + Nitrite + H2O (R03071, EC 1.9.6.1). Catalysed by nitrate reductase (cytochrome): napA.
2. Nitrite => Ammonia. Ammonia + 2 H2O + 6 Ferricytochrome c <=> Nitrite + 6 Ferrocytochrome c + 6 H+ (R05712, EC 1.7.2.2). Catalysed by nitrite reductase (cytochrome c-552): nrfA (Enr13x_03130); cytochrome c nitrite reductase small subunit: nrfH (Enr13x_03120).

[Further reactions]
* Nitric oxide => Nitrous oxide. 2 Nitric oxide + 2 Ferrocytochrome c + 2 H+ <=> Nitrous oxide + 2 Ferricytochrome c + H2O (R00294, EC 1.7.2.5). Catalysed by nitric oxide reductase subunit B: norB (Enr13x_69730).
* Nitrite => Ammonia. Ammonia + 2 H2O + 6 Oxidized ferredoxin <=> Nitrite + 6 Reduced ferredoxin + 6 H+ (R00790, EC 1.7.7.1). Catalysed by ferredoxin-nitrite reductase: sir_2 (Enr13x_62680).
